# Biosynthesis of amino acids - Prunus persica (peach)
KEGG pathway pper01230
Organism: Prunus persica (peach) (Eukaryotes > Plants > Eudicots > Rose family)
The steps and any description are KEGG's general ones. This genome's genes are matched to them by orthology.
Class: Pathway map

Valine/isoleucine biosynthesis, pyruvate => valine / 2-oxobutanoate => isoleucine (module M00019, complete in this genome):
Step 1: Pyruvate => (S)-2-Acetolactate. (S)-2-Acetolactate + CO2 <=> 2 Pyruvate (R00226, EC 2.2.1.6). Catalysed by acetolactate synthase I/II/III large subunit: 18768072, 18776654; acetolactate synthase I/III small subunit: 18769654, 18779919.
Step 2: (S)-2-Acetolactate <=> 3-Hydroxy-3-methyl-2-oxobutanoic acid (R05071, EC 1.1.1.86). Catalysed by ketol-acid reductoisomerase: 18781215.
Step 3: 3-Hydroxy-3-methyl-2-oxobutanoic acid => (R)-2,3-Dihydroxy-3-methylbutanoate. (R)-2,3-Dihydroxy-3-methylbutanoate + NADP+ <=> 3-Hydroxy-3-methyl-2-oxobutanoic acid + NADPH + H+ (R04440, EC 1.1.1.86). Catalysed by ketol-acid reductoisomerase: 18781215.
* Alternative to steps 2-3: (S)-2-Acetolactate => (R)-2,3-Dihydroxy-3-methylbutanoate. (R)-2,3-Dihydroxy-3-methylbutanoate + NADP+ <=> (S)-2-Acetolactate + NADPH + H+ (R04439, EC 1.1.1.86). Catalysed by ketol-acid reductoisomerase: 18781215.
Step 4: (R)-2,3-Dihydroxy-3-methylbutanoate => 3-Methyl-2-oxobutanoic acid. (R)-2,3-Dihydroxy-3-methylbutanoate <=> 3-Methyl-2-oxobutanoic acid + H2O (R04441, EC 4.2.1.9). Catalysed by dihydroxy-acid dehydratase: 18789488.
Step 5: 3-Methyl-2-oxobutanoic acid <=> L-Valine. L-Valine + 2-Oxoglutarate <=> 3-Methyl-2-oxobutanoic acid + L-Glutamate (R01214, EC 2.6.1.42). Catalysed by branched-chain amino acid aminotransferase: 18766367, 18767948, 18773202, 18789451, 18790912.
Step 6: New starting compound: 2-Oxobutanoate => (S)-2-Aceto-2-hydroxybutanoate. Pyruvate + 2-Oxobutanoate <=> (S)-2-Aceto-2-hydroxybutanoate + CO2 (R08648, EC 2.2.1.6). Catalysed by acetolactate synthase I/II/III large subunit: 18768072, 18776654; acetolactate synthase I/III small subunit: 18769654, 18779919.
Step 7: (S)-2-Aceto-2-hydroxybutanoate <=> (R)-3-Hydroxy-3-methyl-2-oxopentanoate (R05069, EC 1.1.1.86). Catalysed by ketol-acid reductoisomerase: 18781215.
Step 8: (R)-3-Hydroxy-3-methyl-2-oxopentanoate => (R)-2,3-Dihydroxy-3-methylpentanoate. (R)-2,3-Dihydroxy-3-methylpentanoate + NADP+ <=> (R)-3-Hydroxy-3-methyl-2-oxopentanoate + NADPH + H+ (R05068, EC 1.1.1.86). Catalysed by ketol-acid reductoisomerase: 18781215.
Step 9: (R)-2,3-Dihydroxy-3-methylpentanoate => (S)-3-Methyl-2-oxopentanoic acid. (R)-2,3-Dihydroxy-3-methylpentanoate <=> (S)-3-Methyl-2-oxopentanoic acid + H2O (R05070, EC 4.2.1.9). Catalysed by dihydroxy-acid dehydratase: 18789488.
Step 10: (S)-3-Methyl-2-oxopentanoic acid <=> L-Isoleucine. L-Isoleucine + 2-Oxoglutarate <=> (S)-3-Methyl-2-oxopentanoic acid + L-Glutamate (R02199, EC 2.6.1.42). Catalysed by branched-chain amino acid aminotransferase: 18766367, 18767948, 18773202, 18789451, 18790912.

Lysine biosynthesis, DAP aminotransferase pathway, aspartate => lysine (module M00527, complete in this genome):
Step 1: L-Aspartate => 4-Phospho-L-aspartate. ATP + L-Aspartate <=> ADP + 4-Phospho-L-aspartate (R00480, EC 2.7.2.4). Catalysed by aspartate kinase: 18782864, 18792572; bifunctional aspartokinase / homoserine dehydrogenase 1: 18767698, 18777206.
Step 2: 4-Phospho-L-aspartate => L-Aspartate 4-semialdehyde. L-Aspartate 4-semialdehyde + Orthophosphate + NADP+ <=> 4-Phospho-L-aspartate + NADPH + H+ (R02291, EC 1.2.1.11). Catalysed by aspartate-semialdehyde dehydrogenase: 18790198.
Step 3: L-Aspartate 4-semialdehyde => (2S,4S)-4-Hydroxy-2,3,4,5-tetrahydrodipicolinate. L-Aspartate 4-semialdehyde + Pyruvate <=> (2S,4S)-4-Hydroxy-2,3,4,5-tetrahydrodipicolinate + H2O (R10147, EC 4.3.3.7). Catalysed by 4-hydroxy-tetrahydrodipicolinate synthase: 18785469.
Step 4: (2S,4S)-4-Hydroxy-2,3,4,5-tetrahydrodipicolinate => 2,3,4,5-Tetrahydrodipicolinate. 2,3,4,5-Tetrahydrodipicolinate + NAD+ + H2O <=> (2S,4S)-4-Hydroxy-2,3,4,5-tetrahydrodipicolinate + NADH + H+ (R04198, EC 1.17.1.8). Catalysed by 4-hydroxy-tetrahydrodipicolinate reductase: 18769021, 18773416. Alternatively: 2,3,4,5-Tetrahydrodipicolinate + NADP+ + H2O <=> (2S,4S)-4-Hydroxy-2,3,4,5-tetrahydrodipicolinate + NADPH + H+ (R04199, EC 1.17.1.8). Catalysed by 4-hydroxy-tetrahydrodipicolinate reductase: 18769021, 18773416.
Step 5: 2,3,4,5-Tetrahydrodipicolinate => LL-2,6-Diaminoheptanedioate. LL-2,6-Diaminoheptanedioate + 2-Oxoglutarate <=> 2,3,4,5-Tetrahydrodipicolinate + L-Glutamate + H2O (R07613, EC 2.6.1.83). Catalysed by LL-diaminopimelate aminotransferase: 18766587, 18767997, 18788742, 18788763.
Step 6: LL-2,6-Diaminoheptanedioate <=> meso-2,6-Diaminoheptanedioate (R02735, EC 5.1.1.7). Catalysed by diaminopimelate epimerase: 18773729.
Step 7: meso-2,6-Diaminoheptanedioate => L-Lysine. meso-2,6-Diaminoheptanedioate <=> L-Lysine + CO2 (R00451, EC 4.1.1.20). Catalysed by diaminopimelate decarboxylase: 18767254.

Histidine biosynthesis, PRPP => histidine (module M00026, complete in this genome):
Step 1: 5-Phospho-alpha-D-ribose 1-diphosphate => 1-(5-Phospho-D-ribosyl)-ATP. 1-(5-Phospho-D-ribosyl)-ATP + Diphosphate <=> ATP + 5-Phospho-alpha-D-ribose 1-diphosphate (R01071, EC 2.4.2.17). Catalysed by ATP phosphoribosyltransferase: 18768498.
Step 2: 1-(5-Phospho-D-ribosyl)-ATP => Phosphoribosyl-AMP. 1-(5-Phospho-D-ribosyl)-ATP + H2O <=> Phosphoribosyl-AMP + Diphosphate (R04035, EC 3.6.1.31). Catalysed by phosphoribosyl-AMP cyclohydrolase / phosphoribosyl-ATP pyrophosphohydrolase: 18772194.
Step 3: Phosphoribosyl-AMP => 5-(5-Phospho-D-ribosylaminoformimino)-1-(5-phosphoribosyl)-imidazole-4-carboxamide. Phosphoribosyl-AMP + H2O <=> 5-(5-Phospho-D-ribosylaminoformimino)-1-(5-phosphoribosyl)-imidazole-4-carboxamide (R04037, EC 3.5.4.19). Catalysed by phosphoribosyl-AMP cyclohydrolase / phosphoribosyl-ATP pyrophosphohydrolase: 18772194.
Step 4: 5-(5-Phospho-D-ribosylaminoformimino)-1-(5-phosphoribosyl)-imidazole-4-carboxamide <=> N-(5'-Phospho-D-1'-ribulosylformimino)-5-amino-1-(5''-phospho-D-ribosyl)-4-imidazolecarboxamide (R04640, EC 5.3.1.16). Catalysed by phosphoribosylformimino-5-aminoimidazole carboxamide ribotide isomerase: 18769541.
Step 5: N-(5'-Phospho-D-1'-ribulosylformimino)-5-amino-1-(5''-phospho-D-ribosyl)-4-imidazolecarboxamide => D-erythro-1-(Imidazol-4-yl)glycerol 3-phosphate. N-(5'-Phospho-D-1'-ribulosylformimino)-5-amino-1-(5''-phospho-D-ribosyl)-4-imidazolecarboxamide + L-Glutamine <=> D-erythro-1-(Imidazol-4-yl)glycerol 3-phosphate + 1-(5'-Phosphoribosyl)-5-amino-4-imidazolecarboxamide + L-Glutamate (R04558, EC 4.3.2.10). Catalysed by imidazole glycerol-phosphate synthase: 18779915.
Step 6: D-erythro-1-(Imidazol-4-yl)glycerol 3-phosphate => 3-(Imidazol-4-yl)-2-oxopropyl phosphate. D-erythro-1-(Imidazol-4-yl)glycerol 3-phosphate <=> 3-(Imidazol-4-yl)-2-oxopropyl phosphate + H2O (R03457, EC 4.2.1.19). Catalysed by imidazoleglycerol-phosphate dehydratase: 18790894.
Step 7: 3-(Imidazol-4-yl)-2-oxopropyl phosphate => L-Histidinol phosphate. L-Histidinol phosphate + 2-Oxoglutarate <=> 3-(Imidazol-4-yl)-2-oxopropyl phosphate + L-Glutamate (R03243, EC 2.6.1.9). Catalysed by histidinol-phosphate aminotransferase: 18774982.
Step 8: L-Histidinol phosphate => L-Histidinol. L-Histidinol phosphate + H2O <=> L-Histidinol + Orthophosphate (R03013, EC 3.1.3.15). Catalysed by inositol-phosphate phosphatase / L-galactose 1-phosphate phosphatase / histidinol-phosphatase: 18768639.
Step 9: L-Histidinol => L-Histidinal. L-Histidinol + NAD+ <=> L-Histidinal + NADH + H+ (R03012, EC 1.1.1.23). Catalysed by histidinol dehydrogenase: 18780955.
Step 10: L-Histidinal => L-Histidine. L-Histidinal + H2O + NAD+ <=> L-Histidine + NADH + H+ (R01163, EC 1.1.1.23). Catalysed by histidinol dehydrogenase: 18780955.

Methionine biosynthesis, aspartate => homoserine => methionine (module M00017, complete in this genome):
Step 1: L-Aspartate => 4-Phospho-L-aspartate. Reaction R00480 (18782864, 18792572, 18767698, 18777206), as in step 1 of module M00527.
Step 2: 4-Phospho-L-aspartate => L-Aspartate 4-semialdehyde. Reaction R02291 (18790198), as in step 2 of module M00527.
Step 3: L-Aspartate 4-semialdehyde => L-Homoserine. L-Homoserine + NAD+ <=> L-Aspartate 4-semialdehyde + NADH + H+ (R01773, EC 1.1.1.3). Catalysed by bifunctional aspartokinase / homoserine dehydrogenase 1: 18767698, 18777206. Alternatively: L-Homoserine + NADP+ <=> L-Aspartate 4-semialdehyde + NADPH + H+ (R01775, EC 1.1.1.3). Catalysed by bifunctional aspartokinase / homoserine dehydrogenase 1: 18767698, 18777206.
Step 4: L-Homoserine => O-Succinyl-L-homoserine. Reaction R01777. No gene is listed for this step.
Step 5: O-Succinyl-L-homoserine => L-Cystathionine. O-Succinyl-L-homoserine + L-Cysteine <=> L-Cystathionine + Succinate (R03260, EC 2.5.1.48). Catalysed by cystathionine gamma-synthase: 18782333.
Step 6: From the product of step 3: L-Homoserine => O-Phospho-L-homoserine. ATP + L-Homoserine <=> ADP + O-Phospho-L-homoserine (R01771, EC 2.7.1.39). Catalysed by homoserine kinase: 18766258.
Step 7: O-Phospho-L-homoserine => L-Cystathionine. O-Phospho-L-homoserine + L-Cysteine <=> L-Cystathionine + Orthophosphate (R13363, EC 2.5.1.160). Catalysed by plant cystathionine gamma-synthase: 18782333.
Step 8: L-Cystathionine => L-Homocysteine. L-Cystathionine + H2O <=> L-Homocysteine + Ammonia + Pyruvate (R01286, EC 4.4.1.13). Catalysed by cysteine-S-conjugate beta-lyase: 18769310.
Step 9: L-Homocysteine => L-Methionine. 5-Methyltetrahydropteroyltri-L-glutamate + L-Homocysteine <=> Tetrahydropteroyltri-L-glutamate + L-Methionine (R04405, EC 2.1.1.14). Catalysed by 5-methyltetrahydropteroyltriglutamate--homocysteine methyltransferase: 18770067, 18772986.

Shikimate pathway, phosphoenolpyruvate + erythrose-4P => chorismate (module M00022, complete in this genome):
Step 1: Phosphoenolpyruvate + D-Erythrose 4-phosphate => 2-Dehydro-3-deoxy-D-arabino-heptonate 7-phosphate. Phosphoenolpyruvate + D-Erythrose 4-phosphate + H2O <=> 2-Dehydro-3-deoxy-D-arabino-heptonate 7-phosphate + Orthophosphate (R01826, EC 2.5.1.54). Catalysed by 3-deoxy-7-phosphoheptulonate synthase: 18766803, 18774550, 18778115, 18789124.
Step 2: 2-Dehydro-3-deoxy-D-arabino-heptonate 7-phosphate => 3-Dehydroquinate. 2-Dehydro-3-deoxy-D-arabino-heptonate 7-phosphate <=> 3-Dehydroquinate + Orthophosphate (R03083, EC 4.2.3.4). Catalysed by 3-dehydroquinate synthase: 18771889.
Step 3: 3-Dehydroquinate => 3-Dehydroshikimate. 3-Dehydroquinate <=> 3-Dehydroshikimate + H2O (R03084, EC 4.2.1.10). Catalysed by 3-dehydroquinate dehydratase / shikimate dehydrogenase: 18773898, 18774263, 18774393.
Step 4: 3-Dehydroshikimate => Shikimate. Shikimate + NADP+ <=> 3-Dehydroshikimate + NADPH + H+ (R02413, EC 1.1.1.25). Catalysed by 3-dehydroquinate dehydratase / shikimate dehydrogenase: 18773898, 18774263, 18774393.
Step 5: Shikimate => Shikimate 3-phosphate. ATP + Shikimate <=> ADP + Shikimate 3-phosphate (R02412, EC 2.7.1.71). Catalysed by shikimate kinase: 18774422.
Step 6: Shikimate 3-phosphate => 5-O-(1-Carboxyvinyl)-3-phosphoshikimate. Phosphoenolpyruvate + Shikimate 3-phosphate <=> Orthophosphate + 5-O-(1-Carboxyvinyl)-3-phosphoshikimate (R03460, EC 2.5.1.19). Catalysed by 3-phosphoshikimate 1-carboxyvinyltransferase: 18786788.
Step 7: 5-O-(1-Carboxyvinyl)-3-phosphoshikimate => Chorismate. 5-O-(1-Carboxyvinyl)-3-phosphoshikimate <=> Chorismate + Orthophosphate (R01714, EC 4.2.3.5). Catalysed by chorismate synthase: 18784593.

Tryptophan biosynthesis, chorismate => tryptophan (module M00023, complete in this genome):
Step 1: Chorismate => Anthranilate. Chorismate + Ammonia <=> Anthranilate + Pyruvate + H2O (R00985, EC 4.1.3.27). Catalysed by anthranilate synthase component I: 18772863, 18785562; anthranilate synthase component II: 18788993. Alternatively: Chorismate + L-Glutamine <=> Anthranilate + Pyruvate + L-Glutamate (R00986, EC 4.1.3.27). Catalysed by anthranilate synthase component I: 18772863, 18785562; anthranilate synthase component II: 18788993.
Step 2: Anthranilate => N-(5-Phospho-D-ribosyl)anthranilate. N-(5-Phospho-D-ribosyl)anthranilate + Diphosphate <=> Anthranilate + 5-Phospho-alpha-D-ribose 1-diphosphate (R01073, EC 2.4.2.18). Catalysed by anthranilate phosphoribosyltransferase: 18778045.
Step 3: N-(5-Phospho-D-ribosyl)anthranilate <=> 1-(2-Carboxyphenylamino)-1-deoxy-D-ribulose 5-phosphate (R03509, EC 5.3.1.24). Catalysed by phosphoribosylanthranilate isomerase: 18786763.
Step 4: 1-(2-Carboxyphenylamino)-1-deoxy-D-ribulose 5-phosphate => Indoleglycerol phosphate. 1-(2-Carboxyphenylamino)-1-deoxy-D-ribulose 5-phosphate <=> Indoleglycerol phosphate + CO2 + H2O (R03508, EC 4.1.1.48). Catalysed by indole-3-glycerol phosphate synthase: 18781978.
Step 5: Indoleglycerol phosphate => L-Tryptophan. L-Serine + Indoleglycerol phosphate <=> L-Tryptophan + D-Glyceraldehyde 3-phosphate + H2O (R02722, EC 4.2.1.20). Catalysed by tryptophan synthase alpha chain: 18768054, 18781611, 18782524, 18784424; tryptophan synthase beta chain: 18780610; tryptophan synthase beta chain: 18782681.

Ornithine biosynthesis, glutamate => ornithine (module M00028, complete in this genome):
Step 1: L-Glutamate => N-Acetyl-L-glutamate. Acetyl-CoA + L-Glutamate <=> CoA + N-Acetyl-L-glutamate (R00259, EC 2.3.1.1). Catalysed by glutamate N-acetyltransferase / amino-acid N-acetyltransferase: 18774242; amino-acid N-acetyltransferase: 18775099.
Step 2: N-Acetyl-L-glutamate => N-Acetyl-L-glutamate 5-phosphate. ATP + N-Acetyl-L-glutamate <=> ADP + N-Acetyl-L-glutamate 5-phosphate (R02649, EC 2.7.2.8). Catalysed by acetylglutamate kinase: 18788805.
Step 3: N-Acetyl-L-glutamate 5-phosphate => N-Acetyl-L-glutamate 5-semialdehyde. N-Acetyl-L-glutamate 5-semialdehyde + Orthophosphate + NADP+ <=> N-Acetyl-L-glutamate 5-phosphate + NADPH + H+ (R03443, EC 1.2.1.38). Catalysed by N-acetyl-gamma-glutamyl-phosphate reductase: 18767288.
Step 4: N-Acetyl-L-glutamate 5-semialdehyde => N-Acetylornithine. N-Acetylornithine + 2-Oxoglutarate <=> N-Acetyl-L-glutamate 5-semialdehyde + L-Glutamate (R02283, EC 2.6.1.11). Catalysed by acetylornithine aminotransferase: 18779644, 18784355.
Step 5: N-Acetylornithine => L-Ornithine. N-Acetylornithine + H2O <=> Acetate + L-Ornithine (R00669, EC 3.5.1.14, 3.5.1.16). Catalysed by acetylornithine deacetylase: 18777073; aminoacylase: 18767701, 18792444. Alternatively: N-Acetylornithine + L-Glutamate <=> L-Ornithine + N-Acetyl-L-glutamate (R02282, EC 2.3.1.35). Catalysed by glutamate N-acetyltransferase / amino-acid N-acetyltransferase: 18774242.

Glycolysis, core module involving three-carbon compounds (module M00002, complete in this genome):
Step 1: Glycerone phosphate <=> D-Glyceraldehyde 3-phosphate. D-Glyceraldehyde 3-phosphate <=> Glycerone phosphate (R01015, EC 5.3.1.1). Catalysed by triosephosphate isomerase (TIM): 18767286, 18772258, 18785104.
Step 2: D-Glyceraldehyde 3-phosphate <=> 3-Phospho-D-glyceroyl phosphate. D-Glyceraldehyde 3-phosphate + Orthophosphate + NAD+ <=> 3-Phospho-D-glyceroyl phosphate + NADH + H+ (R01061, EC 1.2.1.12). Catalysed by glyceraldehyde 3-phosphate dehydrogenase (phosphorylating): 18778082, 18781433, 18782104, 18788518.
Step 3: 3-Phospho-D-glyceroyl phosphate <=> 3-Phospho-D-glycerate. ATP + 3-Phospho-D-glycerate <=> ADP + 3-Phospho-D-glyceroyl phosphate (R01512, EC 2.7.2.3). Catalysed by phosphoglycerate kinase: 18775147, 18779019, 18780697.
Step 4: 3-Phospho-D-glycerate <=> 2-Phospho-D-glycerate. 2-Phospho-D-glycerate <=> 3-Phospho-D-glycerate (R01518, EC 5.4.2.11, 5.4.2.12). Catalysed by 2,3-bisphosphoglycerate-dependent phosphoglycerate mutase: 18773279, 18792334; 2,3-bisphosphoglycerate-independent phosphoglycerate mutase: 18772584; 2,3-bisphosphoglycerate-dependent phosphoglycerate mutase: 109950249, 18771604.
Step 5: 2-Phospho-D-glycerate <=> Phosphoenolpyruvate. 2-Phospho-D-glycerate <=> Phosphoenolpyruvate + H2O (R00658, EC 4.2.1.11). Catalysed by enolase 1/2/3: 18769295, 18773583, 18777455, 18786228.
Step 6: Phosphoenolpyruvate => Pyruvate. ATP + Pyruvate <=> ADP + Phosphoenolpyruvate (R00200, EC 2.7.1.40). Catalysed by pyruvate kinase: 18766255, 18770673, 18771977, 18777684, 18779005, 18780648, 18787417, 18791949.

Pentose phosphate pathway, non-oxidative phase, fructose-6P => ribose-5P (module M00007, complete in this genome):
Step 1: D-Fructose 6-phosphate + D-Glyceraldehyde 3-phosphate <=> D-Erythrose 4-phosphate + D-Xylulose 5-phosphate (R01067, EC 2.2.1.1). Catalysed by transketolase: 18785217.
Step 2: D-Erythrose 4-phosphate + D-Fructose 6-phosphate <=> Sedoheptulose 7-phosphate + D-Glyceraldehyde 3-phosphate. Sedoheptulose 7-phosphate + D-Glyceraldehyde 3-phosphate <=> D-Erythrose 4-phosphate + D-Fructose 6-phosphate (R08575, EC 2.2.1.2). Catalysed by transaldolase: 18777376, 18792375.
Step 3: Sedoheptulose 7-phosphate + D-Glyceraldehyde 3-phosphate <=> D-Ribose 5-phosphate + D-Xylulose 5-phosphate (R01641, EC 2.2.1.1). Catalysed by transketolase: 18785217.
Step 4: D-Xylulose 5-phosphate <=> D-Ribulose 5-phosphate. D-Ribulose 5-phosphate <=> D-Xylulose 5-phosphate (R01529, EC 5.1.3.1). Catalysed by ribulose-phosphate 3-epimerase: 18775959, 18781855.
Step 5: D-Ribulose 5-phosphate <=> D-Ribose 5-phosphate. D-Ribose 5-phosphate <=> D-Ribulose 5-phosphate (R01056, EC 5.3.1.6). Catalysed by ribose 5-phosphate isomerase A: 109949846, 18772854, 18778147.

Citrate cycle, first carbon oxidation, oxaloacetate => 2-oxoglutarate (module M00010, complete in this genome):
Step 1: Oxaloacetate + Acetyl-CoA => Citrate. Citrate + CoA <=> Acetyl-CoA + H2O + Oxaloacetate (R00351, EC 2.3.3.1). Catalysed by citrate synthase: 18782404, 18787309.
Step 2: Citrate => Isocitrate. Citrate <=> cis-Aconitate + H2O (R01325, EC 4.2.1.3). Catalysed by aconitate hydratase: 18770920, 18781917. Then: Isocitrate <=> cis-Aconitate + H2O (R01900, EC 4.2.1.3). Catalysed by aconitate hydratase: 18770920, 18781917. Alternatively: Citrate <=> Isocitrate (R01324, EC 4.2.1.3). Catalysed by aconitate hydratase: 18770920, 18781917.
Step 3: Isocitrate => 2-Oxoglutarate. Isocitrate + NADP+ <=> Oxalosuccinate + NADPH + H+ (R01899, EC 1.1.1.42). Catalysed by isocitrate dehydrogenase: 18779564, 18781889, 18782217. Then: Oxalosuccinate <=> 2-Oxoglutarate + CO2 (R00268, EC 1.1.1.42). Catalysed by isocitrate dehydrogenase: 18779564, 18781889, 18782217. Alternatively: Isocitrate + NADP+ <=> 2-Oxoglutarate + CO2 + NADPH + H+ (R00267, EC 1.1.1.42). Catalysed by isocitrate dehydrogenase: 18779564, 18781889, 18782217. Alternatively: Isocitrate + NAD+ <=> 2-Oxoglutarate + CO2 + NADH + H+ (R00709, EC 1.1.1.41). Catalysed by isocitrate dehydrogenase (NAD+): 18767236, 18769077, 18773383.

Phenylalanine biosynthesis, chorismate => arogenate => phenylalanine (module M00910, complete in this genome):
Step 1: Chorismate <=> Prephenate (R01715, EC 5.4.99.5). Catalysed by chorismate mutase: 18783912, 18790892, 18792295.
Step 2: Prephenate => L-Arogenate. Oxaloacetate + L-Arogenate <=> L-Aspartate + Prephenate (R01731, EC 2.6.1.78). Catalysed by bifunctional aspartate aminotransferase and glutamate/aspartate-prephenate aminotransferase: 18772763. Alternatively: L-Arogenate + 2-Oxoglutarate <=> Prephenate + L-Glutamate (R07276, EC 2.6.1.79). Catalysed by bifunctional aspartate aminotransferase and glutamate/aspartate-prephenate aminotransferase: 18772763.
Step 3: L-Arogenate => L-Phenylalanine. L-Arogenate <=> L-Phenylalanine + H2O + CO2 (R00691, EC 4.2.1.51, 4.2.1.91). Catalysed by arogenate/prephenate dehydratase: 18772753, 18774516, 18778538.

Serine biosynthesis, glycerate-3P => serine (module M00020, complete in this genome):
Step 1: 3-Phospho-D-glycerate <=> 3-Phosphonooxypyruvate. 3-Phospho-D-glycerate + NAD+ <=> 3-Phosphonooxypyruvate + NADH + H+ (R01513, EC 1.1.1.95). Catalysed by D-3-phosphoglycerate dehydrogenase / 2-oxoglutarate reductase: 18766210, 18782923.
Step 2: 3-Phosphonooxypyruvate <=> O-Phospho-L-serine. O-Phospho-L-serine + 2-Oxoglutarate <=> 3-Phosphonooxypyruvate + L-Glutamate (R04173, EC 2.6.1.52). Catalysed by phosphoserine aminotransferase: 18770835.
Step 3: O-Phospho-L-serine => L-Serine. O-Phospho-L-serine + H2O <=> L-Serine + Orthophosphate (R00582, EC 3.1.3.3). Catalysed by phosphoserine phosphatase: 18777300.

Proline biosynthesis, glutamate => proline (module M00015, complete in this genome):
Step 1: L-Glutamate => L-Glutamyl 5-phosphate. ATP + L-Glutamate <=> ADP + L-Glutamyl 5-phosphate (R00239, EC 2.7.2.11). Catalysed by delta-1-pyrroline-5-carboxylate synthetase: 18772536, 18785402.
Step 2: L-Glutamyl 5-phosphate => L-Glutamate 5-semialdehyde. L-Glutamate 5-semialdehyde + Orthophosphate + NADP+ <=> L-Glutamyl 5-phosphate + NADPH + H+ (R03313, EC 1.2.1.41). Catalysed by delta-1-pyrroline-5-carboxylate synthetase: 18772536, 18785402.
Step 3: L-Glutamate 5-semialdehyde => (S)-1-Pyrroline-5-carboxylate. L-Glutamate 5-semialdehyde <=> (S)-1-Pyrroline-5-carboxylate + H2O (R03314). Non-enzymatic.
Step 4: (S)-1-Pyrroline-5-carboxylate => L-Proline. L-Proline + NADP+ <=> (S)-1-Pyrroline-5-carboxylate + NADPH + H+ (R01251, EC 1.5.1.2). Catalysed by pyrroline-5-carboxylate reductase: 18769482, 18770525.

Arginine biosynthesis, ornithine => arginine (module M00844, complete in this genome):
Step 1: Carbamoyl phosphate + L-Ornithine => L-Citrulline. Carbamoyl phosphate + L-Ornithine <=> Orthophosphate + L-Citrulline (R01398, EC 2.1.3.3). Catalysed by ornithine carbamoyltransferase: 18788820.
Step 2: L-Citrulline + L-Aspartate => N-(L-Arginino)succinate. ATP + L-Citrulline + L-Aspartate <=> AMP + Diphosphate + N-(L-Arginino)succinate (R01954, EC 6.3.4.5). Catalysed by argininosuccinate synthase: 18771283, 18776898.
Step 3: N-(L-Arginino)succinate => L-Arginine + Fumarate. N-(L-Arginino)succinate <=> Fumarate + L-Arginine (R01086, EC 4.3.2.1). Catalysed by argininosuccinate lyase: 18790206.

Cysteine biosynthesis, serine => cysteine (module M00021, complete in this genome):
Step 1: L-Serine => O-Acetyl-L-serine. L-Serine + Acetyl-CoA <=> O-Acetyl-L-serine + CoA (R00586, EC 2.3.1.30). Catalysed by serine O-acetyltransferase: 18770200, 18771390, 18779098, 18779168.
Step 2: O-Acetyl-L-serine + Hydrogen sulfide => L-Cysteine. O-Acetyl-L-serine + Hydrogen sulfide <=> L-Cysteine + Acetate (R00897, EC 2.5.1.47). Catalysed by cysteine synthase: 18772639, 18774068, 18779047, 18791698, 18793879; L-3-cyanoalanine synthase/ cysteine synthase: 18786519.

Phenylalanine biosynthesis, chorismate => phenylpyruvate => phenylalanine (module M00024, partly present):
Step 1: Chorismate => Prephenate. Reaction R01715 (18783912, 18790892, 18792295), as in step 1 of module M00910.
Step 2: Prephenate => Phenylpyruvate. Prephenate <=> Phenylpyruvate + H2O + CO2 (R01373, EC 4.2.1.51, 4.2.1.91). Catalysed by arogenate/prephenate dehydratase: 18772753, 18774516, 18778538.
Step 3: Phenylpyruvate => L-Phenylalanine. L-Phenylalanine + 2-Oxoglutarate <=> Phenylpyruvate + L-Glutamate (R00694, EC 2.6.1.1, 2.6.1.9). Catalysed by aspartate aminotransferase, chloroplastic: 18791014; histidinol-phosphate aminotransferase: 18774982; aspartate aminotransferase, cytoplasmic: 18789734, 18792440; aspartate aminotransferase, mitochondrial: 18783045; bifunctional aspartate aminotransferase and glutamate/aspartate-prephenate aminotransferase: 18772763.

Isoleucine biosynthesis, pyruvate => 2-oxobutanoate (module M00535, partly present):
Step 1: Pyruvate => (R)-2-Methylmalate. Reaction R07399. No gene is listed for this step.
Step 2: (R)-2-Methylmalate => 2-Methylmaleate. (R)-2-Methylmalate <=> 2-Methylmaleate + H2O (R03896, EC 4.2.1.35). Catalysed by 3-isopropylmalate/(R)-2-methylmalate dehydratase large subunit: 18789787; 3-isopropylmalate/(R)-2-methylmalate dehydratase small subunit: 109949257.
Step 3: 2-Methylmaleate => D-erythro-3-Methylmalate. 2-Methylmaleate + H2O <=> D-erythro-3-Methylmalate (R03898, EC 4.2.1.35). Catalysed by 3-isopropylmalate/(R)-2-methylmalate dehydratase large subunit: 18789787; 3-isopropylmalate/(R)-2-methylmalate dehydratase small subunit: 109949257.
Step 4: D-erythro-3-Methylmalate => 2-Oxobutanoate. 2-Oxobutanoate + CO2 + NADH + H+ <=> D-erythro-3-Methylmalate + NAD+ (R00994, EC 1.1.1.85). Catalysed by 3-isopropylmalate dehydrogenase: 18783227.

Further reactions:
* N-Acetyl-L-citrulline => L-Citrulline. N-Acetyl-L-citrulline + H2O <=> Acetate + L-Citrulline (R09107, EC 3.5.1.16). Catalysed by acetylornithine deacetylase: 18777073.
* L-Threonine => 2-Oxobutanoate. L-Threonine <=> 2-Oxobutanoate + Ammonia (R00996, EC 4.3.1.19). Catalysed by threonine dehydratase: 18771681.
* L-Methionine => S-Adenosyl-L-methionine. Orthophosphate + Diphosphate + S-Adenosyl-L-methionine <=> ATP + L-Methionine + H2O (R00177, EC 2.5.1.6). Catalysed by S-adenosylmethionine synthetase: 18771041, 18775020, 18785694, 18788092, 18791900.
* L-Arginine => L-Ornithine + Urea. L-Arginine + H2O <=> L-Ornithine + Urea (R00551, EC 3.5.3.1). Catalysed by arginase: 18787435.
* O-Phospho-L-homoserine => L-Threonine. O-Phospho-L-homoserine + H2O <=> L-Threonine + Orthophosphate (R01466, EC 4.2.3.1). Catalysed by threonine synthase: 18783736.
* D-Fructose 6-phosphate <=> D-Fructose 1,6-bisphosphate. ATP + D-Fructose 6-phosphate <=> ADP + D-Fructose 1,6-bisphosphate (R00756, EC 2.7.1.11). Catalysed by 6-phosphofructokinase 1: 18771749, 18775454, 18781540, 18783067, 18786114, 18788353.
* D-Fructose 1,6-bisphosphate <=> D-Glyceraldehyde 3-phosphate. D-Fructose 1,6-bisphosphate <=> Glycerone phosphate + D-Glyceraldehyde 3-phosphate (R01068, EC 4.1.2.13). Catalysed by fructose-bisphosphate aldolase, class I: 18768059, 18769333, 18769483, 18771153, 18772364, 18789666.
* 3-(4-Hydroxyphenyl)pyruvate => L-Tyrosine. L-Tyrosine + 2-Oxoglutarate <=> 3-(4-Hydroxyphenyl)pyruvate + L-Glutamate (R00734, EC 2.6.1.1, 2.6.1.9). Catalysed by aspartate aminotransferase, chloroplastic: 18791014; histidinol-phosphate aminotransferase: 18774982; aspartate aminotransferase, cytoplasmic: 18789734, 18792440; aspartate aminotransferase, mitochondrial: 18783045; bifunctional aspartate aminotransferase and glutamate/aspartate-prephenate aminotransferase: 18772763.
* L-Arogenate => L-Tyrosine. L-Arogenate + NADP+ <=> L-Tyrosine + CO2 + NADPH + H+ (R00733, EC 1.3.1.78). Catalysed by arogenate dehydrogenase (NADP+), plant: 18770037, 18778408, 18783081.
* D-Ribose 5-phosphate => 5-Phospho-alpha-D-ribose 1-diphosphate. ATP + D-Ribose 5-phosphate <=> AMP + 5-Phospho-alpha-D-ribose 1-diphosphate (R01049, EC 2.7.6.1). Catalysed by ribose-phosphate pyrophosphokinase: 18777116, 18785092.
* 3-Methyl-2-oxobutanoic acid => alpha-Isopropylmalate. alpha-Isopropylmalate + CoA <=> Acetyl-CoA + 3-Methyl-2-oxobutanoic acid + H2O (R01213, EC 2.3.3.13). Catalysed by 2-isopropylmalate synthase: 18772377.
* alpha-Isopropylmalate => (2R,3S)-3-Isopropylmalate. (2R,3S)-3-Isopropylmalate <=> alpha-Isopropylmalate (R10170, EC 4.2.1.33). Catalysed by 3-isopropylmalate/(R)-2-methylmalate dehydratase large subunit: 18789787; 3-isopropylmalate/(R)-2-methylmalate dehydratase small subunit: 109949257.
* (2R,3S)-3-Isopropylmalate => 4-Methyl-2-oxopentanoate. (2R,3S)-3-Isopropylmalate + NAD+ <=> 4-Methyl-2-oxopentanoate + CO2 + NADH + H+ (R10052, EC 1.1.1.85). Catalysed by 3-isopropylmalate dehydrogenase: 18783227.
* L-Aspartate <=> Oxaloacetate. L-Aspartate + 2-Oxoglutarate <=> Oxaloacetate + L-Glutamate (R00355, EC 2.6.1.1). Catalysed by aspartate aminotransferase, chloroplastic: 18791014; aspartate aminotransferase, cytoplasmic: 18789734, 18792440; aspartate aminotransferase, mitochondrial: 18783045.
* L-Aspartate => L-Asparagine. ATP + L-Aspartate + L-Glutamine + H2O <=> AMP + Diphosphate + L-Asparagine + L-Glutamate (R00578, EC 6.3.5.4). Catalysed by asparagine synthase (glutamine-hydrolysing): 18772592, 18774233.
* L-Glutamate => L-Glutamine. ATP + L-Glutamate + Ammonia <=> ADP + Orthophosphate + L-Glutamine (R00253, EC 6.3.1.2). Catalysed by glutamine synthetase: 18776656, 18782751, 18789212, 18790849.
* L-Threonine <=> Glycine. L-Threonine <=> Glycine + Acetaldehyde (R00751, EC 4.1.2.48). Catalysed by threonine aldolase: 18775260.
* Glycine <=> L-Serine. 5,10-Methylenetetrahydrofolate + Glycine + H2O <=> Tetrahydrofolate + L-Serine (R00945, EC 2.1.2.1). Catalysed by glycine hydroxymethyltransferase: 18766436, 18774648, 18781854, 18791514, 18792086, 18792728, 18793358.
* L-Serine => Pyruvate. L-Serine <=> Pyruvate + Ammonia (R00220, EC 4.3.1.19). Catalysed by threonine dehydratase: 18771681.
* 2-Oxoglutarate <=> L-Glutamate. L-Alanine + 2-Oxoglutarate <=> Pyruvate + L-Glutamate (R00258, EC 2.6.1.2). Catalysed by alanine transaminase: 18781746; glutamate--glyoxylate aminotransferase: 18788891.
* (S)-1-Pyrroline-5-carboxylate => L-Proline. L-Proline + NAD+ <=> (S)-1-Pyrroline-5-carboxylate + NADH + H+ (R01248, EC 1.5.1.2). Catalysed by pyrroline-5-carboxylate reductase: 18769482, 18770525.
* O-Phospho-L-serine => L-Cysteine. O-Phospho-L-serine + Hydrogen sulfide <=> L-Cysteine + Orthophosphate (R07274, EC 2.5.1.47). Catalysed by cysteine synthase: 18772639, 18774068, 18779047, 18791698, 18793879.
* O-Acetyl-L-serine => S-Sulfo-L-cysteine. O-Acetyl-L-serine + Thiosulfate <=> S-Sulfo-L-cysteine + Acetate (R03132, EC 2.5.1.144). Catalysed by S-sulfo-L-cysteine synthase (O-acetyl-L-serine-dependent): 18770996.
* L-Histidinol => L-Histidine. L-Histidinol + 2 NAD+ + H2O <=> L-Histidine + 2 NADH + 2 H+ (R01158, EC 1.1.1.23). Catalysed by histidinol dehydrogenase: 18780955.
* L-Leucine <=> 4-Methyl-2-oxopentanoate. L-Leucine + 2-Oxoglutarate <=> 4-Methyl-2-oxopentanoate + L-Glutamate (R01090, EC 2.6.1.42). Catalysed by branched-chain amino acid aminotransferase: 18766367, 18767948, 18773202, 18789451, 18790912.

Other genes on the map:
* 18785174: glutamate synthase [NADH], amyloplastic isoform X1 [K00264; EC 1.4.1.14]

Modules complete in this genome:
* Lysine biosynthesis, DAP aminotransferase pathway, aspartate => lysine (M00527)
* Valine/isoleucine biosynthesis, pyruvate => valine / 2-oxobutanoate => isoleucine (M00019)
* Serine biosynthesis, glycerate-3P => serine (M00020)
* Cysteine biosynthesis, serine => cysteine (M00021)
* Shikimate pathway, phosphoenolpyruvate + erythrose-4P => chorismate (M00022)
* Tryptophan biosynthesis, chorismate => tryptophan (M00023)
* Histidine biosynthesis, PRPP => histidine (M00026)
* Ornithine biosynthesis, glutamate => ornithine (M00028)
* Tyrosine biosynthesis, chorismate => arogenate => tyrosine (M00040)
* Citrate cycle, first carbon oxidation, oxaloacetate => 2-oxoglutarate (M00010)
* Glycolysis, core module involving three-carbon compounds (M00002)
* PRPP biosynthesis, ribose-5P => PRPP (M00005)
* Pentose phosphate pathway, non-oxidative phase, fructose-6P => ribose-5P (M00007)
* Proline biosynthesis, glutamate => proline (M00015)
* Methionine biosynthesis, aspartate => homoserine => methionine (M00017)
* Threonine biosynthesis, aspartate => homoserine => threonine (M00018)
* Isoleucine biosynthesis, threonine => 2-oxobutanoate => isoleucine (M00570)
* Leucine biosynthesis, 2-oxoisovalerate => 2-oxoisocaproate (M00432)
* Arginine biosynthesis, ornithine => arginine (M00844)
* Phenylalanine biosynthesis, chorismate => arogenate => phenylalanine (M00910)
